Thiamine metabolism in Pseudomonas putida ND6
Subsystem of Path2Models BMID000000142059, a genome-scale metabolic model of Pseudomonas putida ND6. It holds 11 reactions and 11 genes.
The model assigns no subsystems; reactions are grouped by the KEGG pathway of their KEGG reaction, so a group may be only a fragment of its pathway. Arrows are two-way because the pipeline did not curate directions.

1. Thiamin hydrolase, EC 3.5.99.2
   H2O + Thiamine <-> H(+) + 4-amino-5-hydroxymethyl-2-methylpyrimidine + 5-(2-hydroxyethyl)-4-methylthiazole  (intracellular)
   Genes: YSA_10688 or YSA_10690

2. R03472
   4-amino-5-hydroxymethyl-2-methylpyrimidine <-> 5-amino-1-(5-phosphonato-D-ribosyl)imidazol-3-ium  (intracellular)
   Genes: YSA_03949

3. ATP:4-amino-5-hydroxymethyl-2-methylpyrimidine 5-phosphotransferase, EC 2.7.1.49
   H(+) + ADP + 4-amino-2-methyl-5-phosphonatomethylpyrimidine(2-) <-> ATP + 4-amino-5-hydroxymethyl-2-methylpyrimidine  (intracellular)
   Genes: YSA_03676

4. glycine oxidase, EC 1.4.3.19
   2-iminoacetate <-> glycine  (intracellular)
   Genes: YSA_06273

5. L-cysteine:[ThiI] sulfurtransferase, EC 2.8.1.7
   L-cysteine zwitterion + [Enzyme]-cysteine <-> L-alanine zwitterion + [Enzyme]-S-sulfanylcysteine  (intracellular)
   Genes: YSA_00977 or YSA_06770

6. R07461
   [Enzyme]-S-sulfanylcysteine + C15813 <-> C15814  (intracellular)
   Genes: YSA_04191

7. ATP:4-amino-2-methyl-5-phosphomethylpyrimidine phosphotransferase, EC 2.7.4.7
   2-Methyl-4-amino-5-hydroxymethylpyrimidine diphosphate + ADP <-> ATP + 4-amino-2-methyl-5-phosphonatomethylpyrimidine(2-)  (intracellular)
   Genes: YSA_03676

8. 2-methyl-4-amino-5-hydroxymethylpyrimidine-diphosphate:4-methyl-5-(2-phosphoethyl)-thiazole 2-methyl-4-aminopyridine-5-methenyltransferase, EC 2.5.1.3
   H(+) + 2-Methyl-4-amino-5-hydroxymethylpyrimidine diphosphate + 4-methyl-5-(2-phosphonatooxyethyl)thiazole(2-) <-> diphosphate(3-) + thiamine(1+) monophosphate(2-)  (intracellular)
   Genes: YSA_03678

9. ATP:thiamin-phosphate phosphotransferase, EC 2.7.4.16
   ATP + thiamine(1+) monophosphate(2-) <-> ADP + Thiamine diphosphate  (intracellular)
   Genes: YSA_06058

10. Thiamin diphosphate phosphohydrolase, EC 3.6.1.15
   H2O + Thiamine diphosphate <-> H(+) + thiamine(1+) monophosphate(2-) + phosphate  (intracellular)
   Genes: YSA_06058

11. 1-Deoxy-D-xylulose-5-phosphate pyruvate-lyase (carboxylating), EC 2.2.1.7
   H(+) + pyruvate + D-glyceraldehyde 3-phosphate <-> CO(2) + 1-deoxy-D-xylulose 5-phosphate(2-)  (intracellular)
   Genes: YSA_06066

Genes: YSA_06058, YSA_10688, YSA_10690, YSA_06273, YSA_04191, YSA_00977, YSA_06770, YSA_03949, YSA_03676, YSA_03678, YSA_06066